One subsystem of MGYG000320354.gff (ParkinsonLab/ChickenGIT_modeling), a genome-scale metabolic model of an organism or community that the file does not name: 3 reactions and 2 genes.
The model file names no subsystems; reactions are grouped by the subsystem or pathway that their identifiers have in BiGG, VMH, KEGG or MetaCyc, so a group may be only a fragment of its pathway.

- H2O [cytosol] + ATP [cytosol] + Cu2+ [cytosol] → ADP [cytosol] + Phosphate [cytosol] + H+ [cytosol] + Cu2+ [extracellular space]. Copper-transporting ATPase (EC 3.6.3.-, 3.6.3.4, 3.A.3.-.-), encoded by MGYG000320354_10_19465_21471.
- H2O [cytosol] + ATP [cytosol] + Zn2+ [cytosol] → ADP [cytosol] + Phosphate [cytosol] + H+ [cytosol] + Zn2+ [extracellular space]. Zn2+-exporting ATPase (EC 3.6.3.5, 7.2.2.j), encoded by MGYG000320354_10_19501_21522.
- H+ [cytosol] + 2 Cl- [extracellular space] ⇌ H+ [extracellular space] + 2 Cl- [cytosol]. Chloride/proton antiport, no gene assigned.

Subsystem: Inorganic Ion Transport and Metabolism